One subsystem of bin28_SPAdes_re-assembly_contigs.fa_assembly.RAST.mdl (vicru93/Community-scale-metabolic-modelling-in-AD), a genome-scale metabolic model of an organism or community that the file does not name: 15 reactions and 22 genes.
The model file names no subsystems; reactions are grouped by the subsystem or pathway that their identifiers have in BiGG, VMH, KEGG or MetaCyc, so a group may be only a fragment of its pathway.

reaction | equation | compartment | EC | gene rule | PMID
Nicotinamide ribonucleotide phosphohydrolase | H2O + Nicotinamide ribonucleotide => Phosphate + N-Ribosylnicotinamide | cytosol | 3.1.3.5 | bin28_SPAdes_re-assembly_contigs.fa_assembly.RAST.CDS.2005_mRNA and bin28_SPAdes_re-assembly_contigs.fa_assembly.RAST.CDS.2005 | -
N-Ribosylnicotinamide:orthophosphate ribosyltransferase | Phosphate + N-Ribosylnicotinamide <=> H+ + Nicotinamide + Ribose 1-phosphate | cytosol | 2.4.2.1 | bin28_SPAdes_re-assembly_contigs.fa_assembly.RAST.CDS.2019_mRNA and bin28_SPAdes_re-assembly_contigs.fa_assembly.RAST.CDS.2019 | -
Nicotinamide amidohydrolase | H2O + Nicotinamide => NH3 + Niacin | cytosol | 3.5.1.4, 3.5.1.19 | bin28_SPAdes_re-assembly_contigs.fa_assembly.RAST.CDS.1100_mRNA and bin28_SPAdes_re-assembly_contigs.fa_assembly.RAST.CDS.1100 | -
Nicotinate D-ribonucleoside:orthophosphate ribosyltransferase | Phosphate + Nicotinate D-ribonucleoside <=> H+ + Niacin + Ribose 1-phosphate | cytosol | 2.4.2.1 | bin28_SPAdes_re-assembly_contigs.fa_assembly.RAST.CDS.2019_mRNA and bin28_SPAdes_re-assembly_contigs.fa_assembly.RAST.CDS.2019 | -
Nicotinamide-D-ribonucleotide amidohydrolase | H2O + Nicotinamide ribonucleotide <=> NH3 + Nicotinate ribonucleotide | cytosol | 3.5.1.42 | bin28_SPAdes_re-assembly_contigs.fa_assembly.RAST.CDS.191 | -
Nicotinate D-ribonucleotide phosphohydrolase | H2O + Nicotinate ribonucleotide => Phosphate + Nicotinate D-ribonucleoside | cytosol | 3.1.3.5 | (bin28_SPAdes_re-assembly_contigs.fa_assembly.RAST.CDS.2005_mRNA and bin28_SPAdes_re-assembly_contigs.fa_assembly.RAST.CDS.2005) or (bin28_SPAdes_re-assembly_contigs.fa_assembly.RAST.CDS.2730 and bin28_SPAdes_re-assembly_contigs.fa_assembly.RAST.CDS.976_mRNA and bin28_SPAdes_re-assembly_contigs.fa_assembly.RAST.CDS.2730_mRNA and bin28_SPAdes_re-assembly_contigs.fa_assembly.RAST.CDS.976) | -
ATP:nicotinamide-nucleotide adenylyltransferase | ATP + Nicotinate ribonucleotide <=> PPi + Deamido-NAD | cytosol | 2.7.7.18, 2.7.7.1 | bin28_SPAdes_re-assembly_contigs.fa_assembly.RAST.CDS.1936_mRNA and bin28_SPAdes_re-assembly_contigs.fa_assembly.RAST.CDS.1936 | -
Deamido-NAD+:L-glutamine amido-ligase (AMP-forming) | H2O + ATP + L-Glutamine + Deamido-NAD => NAD + PPi + AMP + L-Glutamate + 2 H+ | cytosol | 6.3.5.1 | bin28_SPAdes_re-assembly_contigs.fa_assembly.RAST.CDS.2463 | -
deamido-NAD+:ammonia ligase (AMP-forming) | ATP + NH3 + Deamido-NAD => NAD + PPi + AMP + 2 H+ | cytosol | 6.3.5.1, 6.3.1.5 | bin28_SPAdes_re-assembly_contigs.fa_assembly.RAST.CDS.2463 | -
ATP:nicotinamide-nucleotide adenylyltransferase | ATP + Nicotinamide ribonucleotide => NAD + PPi | cytosol | 2.7.7.18, 2.7.7.1 | bin28_SPAdes_re-assembly_contigs.fa_assembly.RAST.CDS.1936_mRNA and bin28_SPAdes_re-assembly_contigs.fa_assembly.RAST.CDS.1936 | -
ATP:NAD+ 2'-phosphotransferase | ATP + NAD <=> NADP + ADP + H+ | cytosol | 2.7.1.23 | bin28_SPAdes_re-assembly_contigs.fa_assembly.RAST.CDS.83 and bin28_SPAdes_re-assembly_contigs.fa_assembly.RAST.CDS.83_mRNA | -
L-aspartate:oxygen oxidoreductase | O2 + L-Aspartate => H2O2 + H+ + Iminoaspartate | cytosol | 1.4.3.16 | bin28_SPAdes_re-assembly_contigs.fa_assembly.RAST.CDS.643_mRNA and bin28_SPAdes_re-assembly_contigs.fa_assembly.RAST.CDS.643 | -
glycerone phosphate:iminosuccinate alkyltransferase (cyclizing) | Glycerone-phosphate + Iminoaspartate => 2 H2O + Phosphate + Quinolinate | cytosol | 2.5.1.72 | bin28_SPAdes_re-assembly_contigs.fa_assembly.RAST.CDS.536 and bin28_SPAdes_re-assembly_contigs.fa_assembly.RAST.CDS.536_mRNA | -
Nicotinate-nucleotide:pyrophosphate phosphoribosyltransferase (carboxylating) | H+ + PRPP + Quinolinate => CO2 + PPi + Nicotinate ribonucleotide | cytosol | 2.4.2.19 | bin28_SPAdes_re-assembly_contigs.fa_assembly.RAST.CDS.537 and bin28_SPAdes_re-assembly_contigs.fa_assembly.RAST.CDS.537_mRNA | -
L-aspartate:NADP+ oxidoreductase (deaminating) | NADP + L-Aspartate => NADPH + 2 H+ + Iminoaspartate | cytosol | 1.4.1.21 | - | -

Subsystem: Nicotinate and nicotinamide metabolism